Streptococcus_criceti_MAG_01__testmultiplegenomes_RAST_fbamodel_SEED_model (TheMEMOLab/SalmonMicrobialGenomeAtlas_SMGA): Reactions with no subsystem (part 2 of 3)
Organism: Streptococcus criceti
224 reactions and 209 genes.

reaction | equation | compartment | EC | gene rule | PMID
rxn08812_c0: Lysophospholipase L1 (2-acylglycerophosphoglycerol, n-C14:1) (periplasm) | H2O + 1-Acyl-sn-glycero-3-phosphoglycerol tetradec-7-enoyl <=> H+ + Glycerophosphoglycerol + tetradecenoate | cytosol_0 | 3.1.1.5 | Streptococcus_criceti_MAG_01__testmultiplegenomes.RAST.CDS.649 or (Streptococcus_criceti_MAG_01__testmultiplegenomes.RAST.CDS.68 or Streptococcus_criceti_MAG_01__testmultiplegenomes.RAST.CDS.1383) | -
rxn08846_c0: Lysophospholipase L2 (2-acylglycerophosphoglycerol, n-C14:0) | H2O + 2-Acyl-sn-glycero-3-phosphoglycerol tetradecanoyl <=> H+ + Glycerophosphoglycerol + Myristic acid | cytosol_0 | 3.1.1.5 | Streptococcus_criceti_MAG_01__testmultiplegenomes.RAST.CDS.649 or (Streptococcus_criceti_MAG_01__testmultiplegenomes.RAST.CDS.68 or Streptococcus_criceti_MAG_01__testmultiplegenomes.RAST.CDS.1383) | -
rxn08851_c0: Lysophospholipase L2 (2-acylglycerophosphoglycerol, n-C18:1) | H2O + 2-Acyl-sn-glycero-3-phosphoglycerol octadec-11-enoyl <=> H+ + Glycerophosphoglycerol + octadecenoate | cytosol_0 | 3.1.1.5 | Streptococcus_criceti_MAG_01__testmultiplegenomes.RAST.CDS.649 or (Streptococcus_criceti_MAG_01__testmultiplegenomes.RAST.CDS.68 or Streptococcus_criceti_MAG_01__testmultiplegenomes.RAST.CDS.1383) | -
rxn08811_c0: Lysophospholipase L1 (2-acylglycerophosphoglycerol, n-C14:0) (periplasm) | H2O + 1-Acyl-sn-glycero-3-phosphoglycerol tetradecanoyl <=> H+ + Glycerophosphoglycerol + Myristic acid | cytosol_0 | 3.1.1.5 | Streptococcus_criceti_MAG_01__testmultiplegenomes.RAST.CDS.649 or (Streptococcus_criceti_MAG_01__testmultiplegenomes.RAST.CDS.68 or Streptococcus_criceti_MAG_01__testmultiplegenomes.RAST.CDS.1383) | -
rxn08816_c0: Lysophospholipase L1 (2-acylglycerophosphoglycerol, n-C18:1) (periplasm) | H2O + 1-Acyl-sn-glycero-3-phosphoglycerol octadec-11-enoyl <=> H+ + Glycerophosphoglycerol + octadecenoate | cytosol_0 | 3.1.1.5 | Streptococcus_criceti_MAG_01__testmultiplegenomes.RAST.CDS.649 or (Streptococcus_criceti_MAG_01__testmultiplegenomes.RAST.CDS.68 or Streptococcus_criceti_MAG_01__testmultiplegenomes.RAST.CDS.1383) | -
rxn08849_c0: Lysophospholipase L2 (2-acylglycerophosphoglycerol, n-C16:1) | H2O + 2-Acyl-sn-glycero-3-phosphoglycerol hexadec-9-enoyl <=> H+ + Glycerophosphoglycerol + hexadecenoate | cytosol_0 | 3.1.1.5 | Streptococcus_criceti_MAG_01__testmultiplegenomes.RAST.CDS.649 or (Streptococcus_criceti_MAG_01__testmultiplegenomes.RAST.CDS.68 or Streptococcus_criceti_MAG_01__testmultiplegenomes.RAST.CDS.1383) | -
rxn13783_c0: DNA replication | => DNA replication | cytosol_0 | - | Streptococcus_criceti_MAG_01__testmultiplegenomes.RAST.CDS.2268 or Streptococcus_criceti_MAG_01__testmultiplegenomes.RAST.CDS.623 or (Streptococcus_criceti_MAG_01__testmultiplegenomes.RAST.CDS.2038 and Streptococcus_criceti_MAG_01__testmultiplegenomes.RAST.CDS.1418 and Streptococcus_criceti_MAG_01__testmultiplegenomes.RAST.CDS.352 and Streptococcus_criceti_MAG_01__testmultiplegenomes.RAST.CDS.553 and Streptococcus_criceti_MAG_01__testmultiplegenomes.RAST.CDS.957 and Streptococcus_criceti_MAG_01__testmultiplegenomes.RAST.CDS.1208 and Streptococcus_criceti_MAG_01__testmultiplegenomes.RAST.CDS.307 and Streptococcus_criceti_MAG_01__testmultiplegenomes.RAST.CDS.2079 and Streptococcus_criceti_MAG_01__testmultiplegenomes.RAST.CDS.539 and Streptococcus_criceti_MAG_01__testmultiplegenomes.RAST.CDS.1716 and Streptococcus_criceti_MAG_01__testmultiplegenomes.RAST.CDS.158 and (Streptococcus_criceti_MAG_01__testmultiplegenomes.RAST.CDS.2046 or Streptococcus_criceti_MAG_01__testmultiplegenomes.RAST.CDS.1275) and Streptococcus_criceti_MAG_01__testmultiplegenomes.RAST.CDS.353 and Streptococcus_criceti_MAG_01__testmultiplegenomes.RAST.CDS.151 and Streptococcus_criceti_MAG_01__testmultiplegenomes.RAST.CDS.308 and Streptococcus_criceti_MAG_01__testmultiplegenomes.RAST.CDS.1257) or Streptococcus_criceti_MAG_01__testmultiplegenomes.RAST.CDS.2101 | -
rxn12637_c0: aminopeptidase | H2O + gly-asp-L <=> Glycine + L-Aspartate | cytosol_0 | 3.4.13.18 | Streptococcus_criceti_MAG_01__testmultiplegenomes.RAST.CDS.1963 or Streptococcus_criceti_MAG_01__testmultiplegenomes.RAST.CDS.1701 | -
rxn12846_c0: Gly-Phe aminopeptidase | H2O + Gly-Phe <=> Glycine + L-Phenylalanine | cytosol_0 | 3.4.11.2 | Streptococcus_criceti_MAG_01__testmultiplegenomes.RAST.CDS.1963 or Streptococcus_criceti_MAG_01__testmultiplegenomes.RAST.CDS.1701 | -
rxn12641_c0: aminopeptidase | H2O + L-alanylglycine <=> Glycine + L-Alanine | cytosol_0 | 3.4.13.18 | Streptococcus_criceti_MAG_01__testmultiplegenomes.RAST.CDS.1963 or Streptococcus_criceti_MAG_01__testmultiplegenomes.RAST.CDS.1701 | -
rxn12847_c0: Gly-Try aminopeptidase | H2O + Gly-Tyr <=> Glycine + L-Tyrosine | cytosol_0 | 3.4.11.2 | Streptococcus_criceti_MAG_01__testmultiplegenomes.RAST.CDS.1963 or Streptococcus_criceti_MAG_01__testmultiplegenomes.RAST.CDS.1701 | -
rxn12646_c0: aminopeptidase | H2O + Gly-Gln <=> Glycine + L-Glutamine | cytosol_0 | 3.4.13.18 | Streptococcus_criceti_MAG_01__testmultiplegenomes.RAST.CDS.1963 or Streptococcus_criceti_MAG_01__testmultiplegenomes.RAST.CDS.1701 | -
rxn12844_c0: Gly-Cys aminopeptidase | H2O + Gly-Cys <=> Glycine + L-Cysteine | cytosol_0 | 3.4.11.2 | Streptococcus_criceti_MAG_01__testmultiplegenomes.RAST.CDS.1963 or Streptococcus_criceti_MAG_01__testmultiplegenomes.RAST.CDS.1701 | -
rxn12634_c0: methionyl aminopeptidase | H2O + gly-glu-L <=> L-Glutamate + Glycine | cytosol_0 | - | Streptococcus_criceti_MAG_01__testmultiplegenomes.RAST.CDS.1963 or Streptococcus_criceti_MAG_01__testmultiplegenomes.RAST.CDS.1701 | -
rxn01210_c0: 10-Formyltetrahydrofolate:L-glutamate ligase (ADP-forming) | ATP + L-Glutamate + 10-Formyltetrahydrofolate => ADP + Phosphate + H+ + 10-Formyl-THF-L-glutamate | cytosol_0 | 6.3.2.12, 6.3.2.17 | (Streptococcus_criceti_MAG_01__testmultiplegenomes.RAST.CDS.1726 or Streptococcus_criceti_MAG_01__testmultiplegenomes.RAST.CDS.268) and (Streptococcus_criceti_MAG_01__testmultiplegenomes.RAST.CDS.1726 or Streptococcus_criceti_MAG_01__testmultiplegenomes.RAST.CDS.268) | -
rxn12640_c0: methionyl aminopeptidase | H2O + ala-L-glu-L <=> L-Glutamate + L-Alanine | cytosol_0 | - | Streptococcus_criceti_MAG_01__testmultiplegenomes.RAST.CDS.1963 or Streptococcus_criceti_MAG_01__testmultiplegenomes.RAST.CDS.1701 | -
rxn12644_c0: methionyl aminopeptidase | H2O + ala-L-Thr-L <=> L-Alanine + L-Threonine | cytosol_0 | - | Streptococcus_criceti_MAG_01__testmultiplegenomes.RAST.CDS.1963 or Streptococcus_criceti_MAG_01__testmultiplegenomes.RAST.CDS.1701 | -
rxn12639_c0: aminopeptidase | H2O + Ala-Gln <=> L-Alanine + L-Glutamine | cytosol_0 | 3.4.13.18 | Streptococcus_criceti_MAG_01__testmultiplegenomes.RAST.CDS.1963 or Streptococcus_criceti_MAG_01__testmultiplegenomes.RAST.CDS.1701 | -
rxn12633_c0: aminopeptidase | H2O + ala-L-asp-L <=> L-Alanine + L-Aspartate | cytosol_0 | 3.4.13.18 | Streptococcus_criceti_MAG_01__testmultiplegenomes.RAST.CDS.1963 or Streptococcus_criceti_MAG_01__testmultiplegenomes.RAST.CDS.1701 | -
rxn12642_c0: aminopeptidase | H2O + Ala-His <=> L-Alanine + L-Histidine | cytosol_0 | 3.4.13.18 | Streptococcus_criceti_MAG_01__testmultiplegenomes.RAST.CDS.1963 or Streptococcus_criceti_MAG_01__testmultiplegenomes.RAST.CDS.1701 | -
rxn12636_c0: methionyl aminopeptidase | H2O + H+ + met-L-ala-L <=> L-Alanine + L-Methionine | cytosol_0 | - | Streptococcus_criceti_MAG_01__testmultiplegenomes.RAST.CDS.1963 or Streptococcus_criceti_MAG_01__testmultiplegenomes.RAST.CDS.1701 | -
rxn07439_c0: L methionine thioredoxin disulfide S oxidoreductase L methionine R S oxide forming | H2O + L-Methionine + trdox <=> trdrd + L-Methionine (R)-S-oxide | cytosol_0 | 1.8.4.14 | Streptococcus_criceti_MAG_01__testmultiplegenomes.RAST.CDS.1207 | -
rxn05733_c0: O3 acetyl L serine thiosulfate 2 amino 2 carboxyethyltransferase reducing L cysteine forming | H2S2O3 + O-Acetyl-L-serine + trdrd => Acetate + H+ + Sulfite + L-Cysteine + trdox | cytosol_0 | 2.5.1.47, 2.5.1.49 | Streptococcus_criceti_MAG_01__testmultiplegenomes.RAST.CDS.2028 | -
rxn01816_c0: O-Succinyl-L-homoserine succinate-lyase (adding cysteine) | Succinate + H+ + Cystathionine <=> L-Cysteine + O-Succinyl-L-homoserine | cytosol_0 | 2.5.1.48 | Streptococcus_criceti_MAG_01__testmultiplegenomes.RAST.CDS.461 | -
rxn07438_c0: peptide-methionine:thioredoxin-disulfide S-oxidoreductase | H2O + trdox + Peptide-L-methionine <=> trdrd + Peptide-L-methionine (R)-S-oxide | cytosol_0 | 1.8.4.12 | Streptococcus_criceti_MAG_01__testmultiplegenomes.RAST.CDS.1011 or Streptococcus_criceti_MAG_01__testmultiplegenomes.RAST.CDS.1010 | -
rxn12635_c0: aminopeptidase | H2O + Gly-Met <=> Glycine + L-Methionine | cytosol_0 | 3.4.13.18 | Streptococcus_criceti_MAG_01__testmultiplegenomes.RAST.CDS.1963 or Streptococcus_criceti_MAG_01__testmultiplegenomes.RAST.CDS.1701 | -
rxn12845_c0: Gly-Leu aminopeptidase | H2O + Gly-Leu <=> Glycine + L-Leucine | cytosol_0 | 3.4.11.2 | Streptococcus_criceti_MAG_01__testmultiplegenomes.RAST.CDS.1963 or Streptococcus_criceti_MAG_01__testmultiplegenomes.RAST.CDS.1701 | -
rxn12645_c0: methionyl aminopeptidase | H2O + gly-asn-L <=> Glycine + L-Asparagine | cytosol_0 | - | Streptococcus_criceti_MAG_01__testmultiplegenomes.RAST.CDS.1963 or Streptococcus_criceti_MAG_01__testmultiplegenomes.RAST.CDS.1701 | -
rxn08172_c0: L-allo-threonine dehydrogenase | NADP + L-Allothreonine <=> NADPH + H+ + L-2-Amino-acetoacetate | cytosol_0 | - | Streptococcus_criceti_MAG_01__testmultiplegenomes.RAST.CDS.875 | -
rxn11944_c0: Methyltransferase | S-Adenosyl-L-methionine + Tetrahydropteroyltri-L-glutamate => S-Adenosyl-homocysteine + H+ + 5-Methyltetrahydropteroyltri-L-glutamate | cytosol_0 | 2.1.1.- | Streptococcus_criceti_MAG_01__testmultiplegenomes.RAST.CDS.1829 or Streptococcus_criceti_MAG_01__testmultiplegenomes.RAST.CDS.81 | -
rxn08296_c0: diacylglycerol kinase (n-C14:1) | ATP + 1,2-Diacyl-sn-glycerol ditetradec-7-enoyl => ADP + 1,2-ditetradec-7-enoyl-sn-glycerol 3-phosphate | cytosol_0 | 2.7.1.107 | Streptococcus_criceti_MAG_01__testmultiplegenomes.RAST.CDS.491 | -
rxn08308_c0: CDP-diacylglycerol synthetase (n-C14:1) | CTP + 1,2-ditetradec-7-enoyl-sn-glycerol 3-phosphate => PPi + H+ + CDP-1,2-ditetradec-7-enoylglycerol | cytosol_0 | 2.7.7.41 | Streptococcus_criceti_MAG_01__testmultiplegenomes.RAST.CDS.1768 or Streptococcus_criceti_MAG_01__testmultiplegenomes.RAST.CDS.1235 | -
rxn10254_c0: anteisoheptadecanoyl-Diacylglycerol kinase | ATP + 1,2-Dianteisoheptadecanoyl-sn-glycerol <=> ADP + 1,2-dianteisoheptadecanoyl-sn-glycerol 3-phosphate | cytosol_0 | 2.7.1.107 | Streptococcus_criceti_MAG_01__testmultiplegenomes.RAST.CDS.491 | -
rxn10221_c0: anteisoheptadecanoyl-phosphatidate cytidylyltransferase | CTP + 1,2-dianteisoheptadecanoyl-sn-glycerol 3-phosphate => PPi + H+ + CDP-1,2-dianteisoheptadecanoylglycerol | cytosol_0 | 2.7.7.41 | Streptococcus_criceti_MAG_01__testmultiplegenomes.RAST.CDS.1235 or Streptococcus_criceti_MAG_01__testmultiplegenomes.RAST.CDS.1768 | -
rxn05386_c0: 5-methyl-3-hydroxy-hexanoyl-ACP hydro-lyase | 5-methyl-3-hydroxy-hexanoyl-ACP <=> H2O + 5-methyl-trans-hex-2-enoyl-ACP | cytosol_0 | 4.2.1.0 | Streptococcus_criceti_MAG_01__testmultiplegenomes.RAST.CDS.991 | -
rxn05390_c0: 7-methyl-3-hydroxy-octanoyl-ACP hydro-lyase | 7-methyl-3-hydroxy-octanoyl-ACP <=> H2O + 7-methyl-trans-oct-2-enoyl-ACP | cytosol_0 | 4.2.1.0 | Streptococcus_criceti_MAG_01__testmultiplegenomes.RAST.CDS.991 | -
rxn03264_c0: ATP L selenomethione S adenosyltransferase | H2O + ATP + Selenomethionine => Phosphate + PPi + H+ + Se-Adenosylselenomethionine | cytosol_0 | 2.5.1.6 | Streptococcus_criceti_MAG_01__testmultiplegenomes.RAST.CDS.1187 | -
rxn10060_c0: NAD kinase (dTTP) | NAD + TTP => NADP + H+ + dTDP | cytosol_0 | 2.7.1.23 | Streptococcus_criceti_MAG_01__testmultiplegenomes.RAST.CDS.2056 | -
rxn10307_c0: palmitoyl-lipoteichoic acid synthesis (n=24), linked, N-acetylglucosamine substituted | 24 UDP-N-acetylglucosamine + Palmitoyllipoteichoic acid (n=24), linked, unsubstituted <=> 24 UDP + Palmitoyllipoteichoic acid (n=24), linked, N-acetyl-D-glucosamine | cytosol_0 | 2.7.8.- | Streptococcus_criceti_MAG_01__testmultiplegenomes.RAST.CDS.2191 | -
rxn12638_c0: methionyl aminopeptidase | H2O + gly-pro-L => Glycine + L-Proline | cytosol_0 | - | Streptococcus_criceti_MAG_01__testmultiplegenomes.RAST.CDS.1963 or Streptococcus_criceti_MAG_01__testmultiplegenomes.RAST.CDS.1701 | -
rxn10256_c0: isopentadecanoyl-Diacylglycerol kinase | ATP + 1,2-Diisopentadecanoyl-sn-glycerol <=> ADP + 1,2-diisopentadecanoyl-sn-glycerol 3-phosphate | cytosol_0 | 2.7.1.107 | Streptococcus_criceti_MAG_01__testmultiplegenomes.RAST.CDS.491 | -
rxn10223_c0: isopentadecanoyl-phosphatidate cytidylyltransferase | CTP + 1,2-diisopentadecanoyl-sn-glycerol 3-phosphate => PPi + H+ + CDP-1,2-diisopentadecanoylglycerol | cytosol_0 | 2.7.7.41 | Streptococcus_criceti_MAG_01__testmultiplegenomes.RAST.CDS.1768 or Streptococcus_criceti_MAG_01__testmultiplegenomes.RAST.CDS.1235 | -
rxn10314_c0: anteisopentadecanoyl-lipoteichoic acid synthesis (n=24), linked, N-acetylglucosamine substituted | 24 UDP-N-acetylglucosamine + Anteisopentadecanoyllipoteichoic acid (n=24), linked, unsubstituted <=> 24 UDP + Anteisopentadecanoyllipoteichoic acid (n=24), linked, N-acetyl-D-glucosamine | cytosol_0 | 2.7.8.- | Streptococcus_criceti_MAG_01__testmultiplegenomes.RAST.CDS.2191 | -
rxn08300_c0: diacylglycerol kinase (n-C18:1) | ATP + 1,2-Diacyl-sn-glycerol dioctadec-11-enoyl <=> ADP + 1,2-dioctadec-11-enoyl-sn-glycerol 3-phosphate | cytosol_0 | 2.7.1.107 | Streptococcus_criceti_MAG_01__testmultiplegenomes.RAST.CDS.491 | -
rxn08312_c0: CDP-diacylglycerol synthetase (n-C18:1) | CTP + 1,2-dioctadec-11-enoyl-sn-glycerol 3-phosphate => PPi + H+ + CDP-1,2-dioctadec-11-enoylglycerol | cytosol_0 | 2.7.7.41 | Streptococcus_criceti_MAG_01__testmultiplegenomes.RAST.CDS.1235 or Streptococcus_criceti_MAG_01__testmultiplegenomes.RAST.CDS.1768 | -
rxn08297_c0: diacylglycerol kinase (n-C16:0) | ATP + 1,2-Diacyl-sn-glycerol dihexadecanoyl => ADP + 1,2-dihexadecanoyl-sn-glycerol 3-phosphate | cytosol_0 | 2.7.1.107 | Streptococcus_criceti_MAG_01__testmultiplegenomes.RAST.CDS.491 | -
rxn08309_c0: CDP-diacylglycerol synthetase (n-C16:0) | CTP + 1,2-dihexadecanoyl-sn-glycerol 3-phosphate => PPi + H+ + CDP-1,2-dihexadecanoylglycerol | cytosol_0 | 2.7.7.41 | Streptococcus_criceti_MAG_01__testmultiplegenomes.RAST.CDS.1768 or Streptococcus_criceti_MAG_01__testmultiplegenomes.RAST.CDS.1235 | -
rxn03406_c0: Undecaprenyl-diphospho-N-acetylmuramoyl-(N-acetylglucosamine)- | ATP + NH3 + Undecaprenyl-diphospho-N-acetylmuramoyl-(N-acetylglucosamine)-L-alanyl-D-glutamyl-L-lysyl-D-alanyl-D-alanine => ADP + Phosphate + H+ + Undecaprenyl-diphospho-N-acetylmuramoyl-(N-acetylglucosamine)-L-alanyl-D-glutaminyl-L-lysyl-D-alanyl-D-alanine | cytosol_0 | 6.3.1.2 | Streptococcus_criceti_MAG_01__testmultiplegenomes.RAST.CDS.2254 | -
rxn05398_c0: 11-methyl-3-hydroxy-dodecanoyl-ACP hydro-lyase | 11-methyl-3-hydroxy-dodecanoyl-ACP <=> H2O + 11-methyl-trans-dodec-2-enoyl-ACP | cytosol_0 | 4.2.1.0 | Streptococcus_criceti_MAG_01__testmultiplegenomes.RAST.CDS.991 | -
rxn09562_c0: guanylate kinase (GMP:dATP) | H+ + dATP + GMP <=> GDP + dADP | cytosol_0 | - | Streptococcus_criceti_MAG_01__testmultiplegenomes.RAST.CDS.2042 | -
rxn13784_c0: RNA transcription | => RNA transcription | cytosol_0 | - | (Streptococcus_criceti_MAG_01__testmultiplegenomes.RAST.CDS.594 or Streptococcus_criceti_MAG_01__testmultiplegenomes.RAST.CDS.593 or Streptococcus_criceti_MAG_01__testmultiplegenomes.RAST.CDS.1279) and Streptococcus_criceti_MAG_01__testmultiplegenomes.RAST.CDS.150 and Streptococcus_criceti_MAG_01__testmultiplegenomes.RAST.CDS.582 and Streptococcus_criceti_MAG_01__testmultiplegenomes.RAST.CDS.2206 and Streptococcus_criceti_MAG_01__testmultiplegenomes.RAST.CDS.2100 and Streptococcus_criceti_MAG_01__testmultiplegenomes.RAST.CDS.1761 and Streptococcus_criceti_MAG_01__testmultiplegenomes.RAST.CDS.1760 and (Streptococcus_criceti_MAG_01__testmultiplegenomes.RAST.CDS.594 or Streptococcus_criceti_MAG_01__testmultiplegenomes.RAST.CDS.593 or Streptococcus_criceti_MAG_01__testmultiplegenomes.RAST.CDS.1279) and Streptococcus_criceti_MAG_01__testmultiplegenomes.RAST.CDS.241 | -
rxn07976_c0: 3-hydroxyacyl-[acyl-carrier-protein] dehydratase (n-C12:1) | (R)-3-hydroxy-cis-dodec-5-enoyl-[acyl-carrier protein] <=> H2O + trans-3-cis-5-dodecenoyl-[acyl-carrier protein] | cytosol_0 | 4.2.1.61 | Streptococcus_criceti_MAG_01__testmultiplegenomes.RAST.CDS.991 | -
rxn08893_c0: murein D,D-carboxypeptidase (murein5p4p) (periplasm) | H2O + two linked disacharide pentapeptide and tetrapeptide murein units (uncrosslinked, middle of chain) <=> D-Alanine + two linked disacharide tetrapeptide murein units (uncrosslinked, middle of chain) | cytosol_0 | 3.4.16.4 | Streptococcus_criceti_MAG_01__testmultiplegenomes.RAST.CDS.1607 or Streptococcus_criceti_MAG_01__testmultiplegenomes.RAST.CDS.2361 or Streptococcus_criceti_MAG_01__testmultiplegenomes.RAST.CDS.140 or Streptococcus_criceti_MAG_01__testmultiplegenomes.RAST.CDS.850 or Streptococcus_criceti_MAG_01__testmultiplegenomes.RAST.CDS.1337 or Streptococcus_criceti_MAG_01__testmultiplegenomes.RAST.CDS.1003 or Streptococcus_criceti_MAG_01__testmultiplegenomes.RAST.CDS.740 or Streptococcus_criceti_MAG_01__testmultiplegenomes.RAST.CDS.2386 or Streptococcus_criceti_MAG_01__testmultiplegenomes.RAST.CDS.1633 | -
rxn10317_c0: myristoyl-lipoteichoic acid synthesis (n=24), unlinked, D-alanine substituted | 24 ATP + 24 D-Alanine + Myristoyllipoteichoic acid (n=24), linked, unsubstituted => 24 PPi + 24 AMP + 50 H+ + Myristoyllipoteichoic acid (n=24), linked, D-alanine substituted | cytosol_0 | - | Streptococcus_criceti_MAG_01__testmultiplegenomes.RAST.CDS.2221 | -
rxn10322_c0: isopentadecanoyl-lipoteichoic acid synthesis (n=24), unlinked, D-alanine substituted | 24 ATP + 24 D-Alanine + Isopentadecanoyllipoteichoic acid (n=24), linked, unsubstituted => 24 PPi + 24 AMP + 48 H+ + Isopentadecanoyllipoteichoic acid (n=24), linked, D-alanine substituted | cytosol_0 | - | Streptococcus_criceti_MAG_01__testmultiplegenomes.RAST.CDS.2221 | -
rxn10321_c0: isotetradecanoyl-lipoteichoic acid synthesis (n=24), unlinked, D-alanine substituted | 24 ATP + 24 D-Alanine + Isotetradecanoyllipoteichoic acid (n=24), linked, unsubstituted => 24 PPi + 24 AMP + 48 H+ + Isotetradecanoyllipoteichoic acid (n=24), linked, D-alanine substituted | cytosol_0 | - | Streptococcus_criceti_MAG_01__testmultiplegenomes.RAST.CDS.2221 | -
rxn09359_c0: UDP-N-acetylmuramoyl-L-alanyl-D-gamma-glutamyl-meso-2,6-diaminopimelate-D-alanine L,D-carboxypeptidase | H2O + UDP-N-acetylmuramoyl-L-alanyl-D-gamma-glutamyl-meso-2,6-diaminopimelate-D-alanine <=> D-Alanine + UDP-N-acetylmuramoyl-L-alanyl-D-gamma-glutamyl-meso-2-6-diaminopimelate | cytosol_0 | - | Streptococcus_criceti_MAG_01__testmultiplegenomes.RAST.CDS.1470 | -
rxn10316_c0: palmitoyl-lipoteichoic acid synthesis (n=24), unlinked, D-alanine substituted | 24 ATP + 24 D-Alanine + Palmitoyllipoteichoic acid (n=24), linked, unsubstituted => 24 PPi + 24 AMP + 48 H+ + Palmitoyllipoteichoic acid (n=24), linked, D-alanine substituted | cytosol_0 | - | Streptococcus_criceti_MAG_01__testmultiplegenomes.RAST.CDS.2221 | -
rxn10324_c0: isohexadecanoyl-lipoteichoic acid synthesis (n=24), unlinked, D-alanine substituted | 24 ATP + 24 D-Alanine + Isohexadecanoyllipoteichoic acid (n=24), linked, unsubstituted => 24 PPi + 24 AMP + 48 H+ + Isohexadecanoyllipoteichoic acid (n=24), linked, D-alanine substituted | cytosol_0 | - | Streptococcus_criceti_MAG_01__testmultiplegenomes.RAST.CDS.2221 | -
rxn10323_c0: anteisopentadecanoyl-lipoteichoic acid synthesis (n=24), unlinked, D-alanine substituted | 24 ATP + 24 D-Alanine + Anteisopentadecanoyllipoteichoic acid (n=24), linked, unsubstituted => 24 PPi + 24 AMP + 47 H+ + Anteisopentadecanoyllipoteichoic acid (n=24), linked, D-alanine substituted | cytosol_0 | - | Streptococcus_criceti_MAG_01__testmultiplegenomes.RAST.CDS.2221 | -
rxn10191_c0: D-alanine-poly(phosphoribitol) ligase | 45 ATP + 45 D-Alanine + Prenol-45n teichoic acid => 45 PPi + 45 AMP + 90 H+ + Prenol-45n teichoic acid-alanine substituted | cytosol_0 | 6.1.1.13 | Streptococcus_criceti_MAG_01__testmultiplegenomes.RAST.CDS.2218 and Streptococcus_criceti_MAG_01__testmultiplegenomes.RAST.CDS.2219 and Streptococcus_criceti_MAG_01__testmultiplegenomes.RAST.CDS.2221 | -
rxn10319_c0: isoheptadecanoyl-lipoteichoic acid synthesis (n=24), unlinked, D-alanine substituted | 24 ATP + 24 D-Alanine + Isoheptadecanoyllipoteichoic acid (n=24), linked, unsubstituted => 24 PPi + 24 AMP + 48 H+ + Isoheptadecanoyllipoteichoic acid (n=24), linked, D-alanine substituted | cytosol_0 | - | Streptococcus_criceti_MAG_01__testmultiplegenomes.RAST.CDS.2221 | -
rxn08890_c0: murein D,D-carboxypeptidase (murein5px4p) (periplasm) | H2O + two disacharide linked murein units, pentapeptide crosslinked tetrapeptide (A2pm->D-ala) (middle of chain) <=> D-Alanine + two disacharide linked murein units, tetrapeptide corsslinked tetrapeptide (A2pm->D-ala) (middle of chain) | cytosol_0 | 3.4.16.4 | Streptococcus_criceti_MAG_01__testmultiplegenomes.RAST.CDS.140 or Streptococcus_criceti_MAG_01__testmultiplegenomes.RAST.CDS.1337 or Streptococcus_criceti_MAG_01__testmultiplegenomes.RAST.CDS.850 or Streptococcus_criceti_MAG_01__testmultiplegenomes.RAST.CDS.2361 or Streptococcus_criceti_MAG_01__testmultiplegenomes.RAST.CDS.1607 or Streptococcus_criceti_MAG_01__testmultiplegenomes.RAST.CDS.1633 or Streptococcus_criceti_MAG_01__testmultiplegenomes.RAST.CDS.2386 or Streptococcus_criceti_MAG_01__testmultiplegenomes.RAST.CDS.740 or Streptococcus_criceti_MAG_01__testmultiplegenomes.RAST.CDS.1003 | -
rxn10320_c0: anteisoheptadecanoyl-lipoteichoic acid synthesis (n=24), unlinked, D-alanine substituted | 24 ATP + 24 D-Alanine + Anteisoheptadecanoyllipoteichoic acid (n=24), linked, unsubstituted => 24 PPi + 24 AMP + 48 H+ + Anteisoheptadecanoyllipoteichoic acid (n=24), linked, D-alanine substituted | cytosol_0 | - | Streptococcus_criceti_MAG_01__testmultiplegenomes.RAST.CDS.2221 | -
rxn10318_c0: stearoyl-lipoteichoic acid synthesis (n=24), unlinked, D-alanine substituted | 24 ATP + 24 D-Alanine + Stearoyllipoteichoic acid (n=24), linked, unsubstituted => 24 PPi + 24 AMP + 48 H+ + Stearoyllipoteichoic acid (n=24), linked, D-alanine substituted | cytosol_0 | - | Streptococcus_criceti_MAG_01__testmultiplegenomes.RAST.CDS.2221 | -
rxn05381_c0: 14-methyl-3-hydroxy-hexa-decanoyl-ACP hydro-lyase | 14-methyl-3-hydroxy-hexa-decanoyl-ACP <=> H2O + 14-methyl-trans-hexa-dec-2-enoyl-ACP | cytosol_0 | 4.2.1.0 | Streptococcus_criceti_MAG_01__testmultiplegenomes.RAST.CDS.991 | -
rxn01133_c0: Acetyl-CoA:maltose O-acetyltransferase | Acetyl-CoA + Maltose => CoA + Acetyl-maltose | cytosol_0 | 2.3.1.79 | Streptococcus_criceti_MAG_01__testmultiplegenomes.RAST.CDS.1713 or Streptococcus_criceti_MAG_01__testmultiplegenomes.RAST.CDS.1712 | -
rxn12643_c0: aminopeptidase | H2O + Ala-Leu => L-Alanine + L-Leucine | cytosol_0 | 3.4.13.18 | Streptococcus_criceti_MAG_01__testmultiplegenomes.RAST.CDS.1963 or Streptococcus_criceti_MAG_01__testmultiplegenomes.RAST.CDS.1701 | -
rxn05406_c0: 15-methyl-3-hydroxy-hexa-decanoyl-ACP hydro-lyase | 15-methyl-3-hydroxy-hexa-decanoyl-ACP <=> H2O + 15-methyl-trans-hexa-dec-2-enoyl-ACP | cytosol_0 | 4.2.1.0 | Streptococcus_criceti_MAG_01__testmultiplegenomes.RAST.CDS.991 | -
rxn10299_c0: myristoyl-lipoteichoic acid synthesis (n=24), linked, glucose substituted | 24 UDP-glucose + Myristoyllipoteichoic acid (n=24), linked, unsubstituted <=> 24 UDP + Myristoyllipoteichoic acid (n=24), linked, glucose substituted | cytosol_0 | 2.4.1.52 | Streptococcus_criceti_MAG_01__testmultiplegenomes.RAST.CDS.1586 | -
rxn13782_c0: Protein biosynthesis | => Protein biosynthesis | cytosol_0 | - | (Streptococcus_criceti_MAG_01__testmultiplegenomes.RAST.CDS.644 and Streptococcus_criceti_MAG_01__testmultiplegenomes.RAST.CDS.1358 and Streptococcus_criceti_MAG_01__testmultiplegenomes.RAST.CDS.570 and (Streptococcus_criceti_MAG_01__testmultiplegenomes.RAST.CDS.1738 or Streptococcus_criceti_MAG_01__testmultiplegenomes.RAST.CDS.797) and Streptococcus_criceti_MAG_01__testmultiplegenomes.RAST.CDS.575 and Streptococcus_criceti_MAG_01__testmultiplegenomes.RAST.CDS.2339 and Streptococcus_criceti_MAG_01__testmultiplegenomes.RAST.CDS.2383 and Streptococcus_criceti_MAG_01__testmultiplegenomes.RAST.CDS.1345 and (Streptococcus_criceti_MAG_01__testmultiplegenomes.RAST.CDS.14 or Streptococcus_criceti_MAG_01__testmultiplegenomes.RAST.CDS.589) and Streptococcus_criceti_MAG_01__testmultiplegenomes.RAST.CDS.1736 and Streptococcus_criceti_MAG_01__testmultiplegenomes.RAST.CDS.380 and (Streptococcus_criceti_MAG_01__testmultiplegenomes.RAST.CDS.558 or Streptococcus_criceti_MAG_01__testmultiplegenomes.RAST.CDS.1343) and Streptococcus_criceti_MAG_01__testmultiplegenomes.RAST.CDS.421 and Streptococcus_criceti_MAG_01__testmultiplegenomes.RAST.CDS.2135 and Streptococcus_criceti_MAG_01__testmultiplegenomes.RAST.CDS.1344 and Streptococcus_criceti_MAG_01__testmultiplegenomes.RAST.CDS.572 and (Streptococcus_criceti_MAG_01__testmultiplegenomes.RAST.CDS.359 or Streptococcus_criceti_MAG_01__testmultiplegenomes.RAST.CDS.508) and Streptococcus_criceti_MAG_01__testmultiplegenomes.RAST.CDS.1842 and Streptococcus_criceti_MAG_01__testmultiplegenomes.RAST.CDS.1165 and Streptococcus_criceti_MAG_01__testmultiplegenomes.RAST.CDS.573 and Streptococcus_criceti_MAG_01__testmultiplegenomes.RAST.CDS.2103 and Streptococcus_criceti_MAG_01__testmultiplegenomes.RAST.CDS.1734 and Streptococcus_criceti_MAG_01__testmultiplegenomes.RAST.CDS.1753 and Streptococcus_criceti_MAG_01__testmultiplegenomes.RAST.CDS.2245 and Streptococcus_criceti_MAG_01__testmultiplegenomes.RAST.CDS.411 and Streptococcus_criceti_MAG_01__testmultiplegenomes.RAST.CDS.1045 and Streptococcus_criceti_MAG_01__testmultiplegenomes.RAST.CDS.567 and (Streptococcus_criceti_MAG_01__testmultiplegenomes.RAST.CDS.301 or Streptococcus_criceti_MAG_01__testmultiplegenomes.RAST.CDS.2353) and Streptococcus_criceti_MAG_01__testmultiplegenomes.RAST.CDS.561 and Streptococcus_criceti_MAG_01__testmultiplegenomes.RAST.CDS.1997 and Streptococcus_criceti_MAG_01__testmultiplegenomes.RAST.CDS.1802 and Streptococcus_criceti_MAG_01__testmultiplegenomes.RAST.CDS.574 and Streptococcus_criceti_MAG_01__testmultiplegenomes.RAST.CDS.564 and Streptococcus_criceti_MAG_01__testmultiplegenomes.RAST.CDS.580 and Streptococcus_criceti_MAG_01__testmultiplegenomes.RAST.CDS.1690 and Streptococcus_criceti_MAG_01__testmultiplegenomes.RAST.CDS.1689 and Streptococcus_criceti_MAG_01__testmultiplegenomes.RAST.CDS.1374 and Streptococcus_criceti_MAG_01__testmultiplegenomes.RAST.CDS.581 and Streptococcus_criceti_MAG_01__testmultiplegenomes.RAST.CDS.637 and Streptococcus_criceti_MAG_01__testmultiplegenomes.RAST.CDS.569 and Streptococcus_criceti_MAG_01__testmultiplegenomes.RAST.CDS.568 and Streptococcus_criceti_MAG_01__testmultiplegenomes.RAST.CDS.1347 and Streptococcus_criceti_MAG_01__testmultiplegenomes.RAST.CDS.560 and Streptococcus_criceti_MAG_01__testmultiplegenomes.RAST.CDS.563 and Streptococcus_criceti_MAG_01__testmultiplegenomes.RAST.CDS.1115 and Streptococcus_criceti_MAG_01__testmultiplegenomes.RAST.CDS.1166 and Streptococcus_criceti_MAG_01__testmultiplegenomes.RAST.CDS.583 and Streptococcus_criceti_MAG_01__testmultiplegenomes.RAST.CDS.1359 and Streptococcus_criceti_MAG_01__testmultiplegenomes.RAST.CDS.2047 and Streptococcus_criceti_MAG_01__testmultiplegenomes.RAST.CDS.562 and Streptococcus_criceti_MAG_01__testmultiplegenomes.RAST.CDS.1346 and Streptococcus_criceti_MAG_01__testmultiplegenomes.RAST.CDS.2345 and Streptococcus_criceti_MAG_01__testmultiplegenomes.RAST.CDS.2216 and Streptococcus_criceti_MAG_01__testmultiplegenomes.RAST.CDS.208 and Streptococcus_criceti_MAG_01__testmultiplegenomes.RAST.CDS.209 and Streptococcus_criceti_MAG_01__testmultiplegenomes.RAST.CDS.2385 and Streptococcus_criceti_MAG_01__testmultiplegenomes.RAST.CDS.1362 and Streptococcus_criceti_MAG_01__testmultiplegenomes.RAST.CDS.1850 and Streptococcus_criceti_MAG_01__testmultiplegenomes.RAST.CDS.2246 and Streptococcus_criceti_MAG_01__testmultiplegenomes.RAST.CDS.419 and Streptococcus_criceti_MAG_01__testmultiplegenomes.RAST.CDS.579 and Streptococcus_criceti_MAG_01__testmultiplegenomes.RAST.CDS.2200 and Streptococcus_criceti_MAG_01__testmultiplegenomes.RAST.CDS.2037 and (Streptococcus_criceti_MAG_01__testmultiplegenomes.RAST.CDS.498 or Streptococcus_criceti_MAG_01__testmultiplegenomes.RAST.CDS.1303 or Streptococcus_criceti_MAG_01__testmultiplegenomes.RAST.CDS.406) and Streptococcus_criceti_MAG_01__testmultiplegenomes.RAST.CDS.1164 and Streptococcus_criceti_MAG_01__testmultiplegenomes.RAST.CDS.566 and Streptococcus_criceti_MAG_01__testmultiplegenomes.RAST.CDS.2045 and Streptococcus_criceti_MAG_01__testmultiplegenomes.RAST.CDS.383 and Streptococcus_criceti_MAG_01__testmultiplegenomes.RAST.CDS.565 and Streptococcus_criceti_MAG_01__testmultiplegenomes.RAST.CDS.571 and (Streptococcus_criceti_MAG_01__testmultiplegenomes.RAST.CDS.1808 or Streptococcus_criceti_MAG_01__testmultiplegenomes.RAST.CDS.1411) and Streptococcus_criceti_MAG_01__testmultiplegenomes.RAST.CDS.929 and Streptococcus_criceti_MAG_01__testmultiplegenomes.RAST.CDS.407) or Streptococcus_criceti_MAG_01__testmultiplegenomes.RAST.CDS.340 or Streptococcus_criceti_MAG_01__testmultiplegenomes.RAST.CDS.2136 | -